A KEGG organism pathway
Organism: Methylobacterium terrae (Prokaryotes > Bacteria > Alphaproteobacteria > Methylobacterium) (part 3 of 3)
The steps and any description are KEGG's general ones. This genome's genes are matched to them by orthology.

Further reactions:
  3'-Phosphoadenylyl sulfate <=> Adenylyl sulfate. 3'-Phosphoadenylyl sulfate + H2O <=> Adenylyl sulfate + Orthophosphate (R00508, EC 3.1.3.7). Catalysed by 3'(2'), 5'-bisphosphate nucleotidase: DK419_17460.
  Sulfite <=> Sulfate. Sulfite + Oxygen + H2O <=> Sulfate + Hydrogen peroxide (R00533, EC 1.8.3.1). Catalysed by sulfite oxidase: DK419_01735.
  O-Succinyl-L-homoserine + Hydrogen sulfide <=> L-Homocysteine + Succinate (R01288, EC 2.5.1.48). Catalysed by cystathionine gamma-synthase: metB (DK419_07220), DK419_19900.
  Anthranilate <=> Anthraniloyl-CoA. ATP + Anthranilate + CoA <=> AMP + Diphosphate + Anthraniloyl-CoA (R00982, EC 6.2.1.32). Catalysed by 2-aminobenzoate-CoA ligase: DK419_08625.
  Anthraniloyl-CoA <=> 2-Amino-5-oxocyclohex-1-enecarbonyl-CoA. Anthraniloyl-CoA + Oxygen + 2 NADH + 2 H+ <=> 2-Amino-5-oxocyclohex-1-enecarbonyl-CoA + H2O + 2 NAD+ (R03998, EC 1.14.13.40). Catalysed by anthraniloyl-CoA monooxygenase: DK419_08565.
  Anthraniloyl-CoA <=> 2-Amino-5-oxocyclohex-1-enecarbonyl-CoA. Anthraniloyl-CoA + Oxygen + 2 NADPH + 2 H+ <=> 2-Amino-5-oxocyclohex-1-enecarbonyl-CoA + H2O + 2 NADP+ (R03999, EC 1.14.13.40). Catalysed by anthraniloyl-CoA monooxygenase: DK419_08565.
  Thiosulfate <=> Sulfite. Thiosulfate + Cyanide ion <=> Sulfite + Thiocyanate (R01931, EC 2.8.1.1). Catalysed by thiosulfate/3-mercaptopyruvate sulfurtransferase: DK419_02075, DK419_26315.
  Parapyruvate <=> Pyruvate. Parapyruvate <=> 2 Pyruvate (R00008, EC 4.1.3.17). Catalysed by 4-hydroxy-4-methyl-2-oxoglutarate aldolase: DK419_09505.
  D-Glucose 1-phosphate <=> UDP-glucose. UTP + D-Glucose 1-phosphate <=> Diphosphate + UDP-glucose (R00289, EC 2.7.7.9). Catalysed by UTP--glucose-1-phosphate uridylyltransferase: galU (DK419_21420).
  UDP-glucose <=> UDP-glucuronate. UDP-glucose + H2O + 2 NAD+ <=> UDP-glucuronate + 2 NADH + 2 H+ (R00286, EC 1.1.1.22). Catalysed by UDPglucose 6-dehydrogenase: DK419_25070.
  4-Carboxy-4-hydroxy-2-oxoadipate <=> Pyruvate + Oxaloacetate. 4-Carboxy-4-hydroxy-2-oxoadipate <=> Oxaloacetate + Pyruvate (R00350, EC 4.1.3.17). Catalysed by 4-hydroxy-4-methyl-2-oxoglutarate aldolase: DK419_09505.
  O-Phospho-L-serine <=> L-Serine. O-Phospho-L-serine + H2O <=> L-Serine + Orthophosphate (R00582, EC 3.1.3.3). Catalysed by phosphoserine phosphatase: serB (DK419_06340).
  D-Fructose 1-phosphate <=> Glycerone phosphate. D-Fructose 1-phosphate <=> Glycerone phosphate + D-Glyceraldehyde (R02568, EC 4.1.2.13). Catalysed by fructose-bisphosphate aldolase, class II: DK419_10580.
  D-Glucose 1-phosphate <=> alpha-D-Glucose. D-Glucose 1-phosphate + H2O <=> alpha-D-Glucose + Orthophosphate (R00947, EC 3.1.3.10). Catalysed by glucose-1-phosphatase: DK419_09370.
  alpha-D-Glucose <=> beta-D-Glucose (R01602, EC 5.1.3.3). Catalysed by aldose 1-epimerase: DK419_01345, DK419_04190.
  D-Glucono-1,5-lactone <=> D-Gluconic acid. D-Glucono-1,5-lactone + H2O <=> D-Gluconic acid (R01519, EC 3.1.1.17). Catalysed by gluconolactonase: DK419_01430, DK419_08075, DK419_15050, DK419_16235.
  beta-D-Glucose <=> beta-D-Glucose 6-phosphate. ATP + beta-D-Glucose <=> ADP + beta-D-Glucose 6-phosphate (R01600, EC 2.7.1.2). Catalysed by glucokinase: DK419_16905.
  alpha-D-Glucose <=> alpha-D-Glucose 6-phosphate. ATP + alpha-D-Glucose <=> ADP + alpha-D-Glucose 6-phosphate (R01786, EC 2.7.1.2). Catalysed by glucokinase: DK419_16905.
  D-Glucose 1-phosphate <=> alpha-D-Glucose 6-phosphate (R00959, EC 5.4.2.2). Catalysed by phosphoglucomutase: DK419_00735.
  Butanoyl-CoA <=> Crotonoyl-CoA. Butanoyl-CoA + FAD <=> FADH2 + Crotonoyl-CoA (R01175, EC 1.3.8.1). Catalysed by butyryl-CoA dehydrogenase: DK419_06060.
  Benzoyl phosphate <=> Benzoate. Benzoyl phosphate + H2O <=> Benzoate + Orthophosphate (R01421, EC 3.6.1.7). Catalysed by acylphosphatase: DK419_12195.
  Pyridoxine <=> Pyridoxal. Pyridoxine + NADP+ <=> Pyridoxal + NADPH + H+ (R01708, EC 1.1.1.65). Catalysed by pyridoxine 4-dehydrogenase: DK419_25545.
  Pyridoxamine <=> Pyridoxal. Pyridoxamine + H2O + Oxygen <=> Pyridoxal + Ammonia + Hydrogen peroxide (R01710, EC 1.4.3.5). Catalysed by pyridoxamine 5'-phosphate oxidase: pdxH (DK419_06920), DK419_26345.
  Pyridoxine <=> Pyridoxal. Pyridoxine + Oxygen <=> Pyridoxal + Hydrogen peroxide (R01711, EC 1.4.3.5). Catalysed by pyridoxamine 5'-phosphate oxidase: pdxH, DK419_26345.
  L-Homoserine <=> O-Phospho-L-homoserine. ATP + L-Homoserine <=> ADP + O-Phospho-L-homoserine (R01771, EC 2.7.1.39). Catalysed by homoserine kinase type II: DK419_09330.
  O-Phospho-L-homoserine <=> L-Threonine. O-Phospho-L-homoserine + H2O <=> L-Threonine + Orthophosphate (R01466, EC 4.2.3.1). Catalysed by threonine synthase: DK419_08100.
  L-Threonine <=> Glycine. L-Threonine <=> Glycine + Acetaldehyde (R00751, EC 4.1.2.48). Catalysed by threonine aldolase: DK419_05325.
  L-Homoserine <=> L-Aspartate 4-semialdehyde. L-Homoserine + NAD+ <=> L-Aspartate 4-semialdehyde + NADH + H+ (R01773, EC 1.1.1.3). Catalysed by homoserine dehydrogenase: DK419_18720.
  L-Homoserine <=> L-Aspartate 4-semialdehyde. L-Homoserine + NADP+ <=> L-Aspartate 4-semialdehyde + NADPH + H+ (R01775, EC 1.1.1.3). Catalysed by homoserine dehydrogenase: DK419_18720.
  L-Homoserine <=> O-Succinyl-L-homoserine. Succinyl-CoA + L-Homoserine <=> CoA + O-Succinyl-L-homoserine (R01777, EC 2.3.1.46). Catalysed by homoserine O-acetyltransferase/O-succinyltransferase: DK419_02340.
  2-Dehydro-3-deoxy-L-rhamnonate <=> 2,4-Diketo-3-deoxy-L-fuconate. 2-Dehydro-3-deoxy-L-rhamnonate + NAD+ <=> 2,4-Diketo-3-deoxy-L-fuconate + NADH + H+ (R11339, EC 1.1.1.401). Catalysed by 2-dehydro-3-deoxy-L-rhamnonate dehydrogenase (NAD+): DK419_12605.
  2,4-Diketo-3-deoxy-L-fuconate <=> (S)-Lactate. 2,4-Diketo-3-deoxy-L-fuconate + H2O <=> (S)-Lactate + Pyruvate (R10691, EC 3.7.1.26). Catalysed by 2,4-didehydro-3-deoxy-L-rhamnonate hydrolase: DK419_12610, DK419_14455.
  epsilon-Caprolactone <=> 6-Hydroxyhexanoic acid. epsilon-Caprolactone + H2O <=> 6-Hydroxyhexanoic acid (R03751, EC 3.1.1.17). Catalysed by gluconolactonase: DK419_01430, DK419_08075, DK419_15050, DK419_16235.
  N-Succinyl-LL-2,6-diaminoheptanedioate <=> LL-2,6-Diaminoheptanedioate. N-Succinyl-LL-2,6-diaminoheptanedioate + H2O <=> Succinate + LL-2,6-Diaminoheptanedioate (R02734, EC 3.5.1.18). Catalysed by succinyl-diaminopimelate desuccinylase: DK419_28170.
  LL-2,6-Diaminoheptanedioate <=> meso-2,6-Diaminoheptanedioate (R02735, EC 5.1.1.7). Catalysed by diaminopimelate epimerase: DK419_17700.
  meso-2,6-Diaminoheptanedioate <=> L-Lysine. meso-2,6-Diaminoheptanedioate <=> L-Lysine + CO2 (R00451, EC 4.1.1.20). Catalysed by diaminopimelate decarboxylase: lysA (DK419_17495).
  Vanillate <=> 3,4-Dihydroxybenzoate. Vanillate + Oxygen + NADH + H+ <=> 3,4-Dihydroxybenzoate + NAD+ + H2O + Formaldehyde (R05274, EC 1.14.13.82). Catalysed by vanillate monooxygenase: DK419_21100; vanillate monooxygenase ferredoxin subunit: DK419_21095.
  L-Fuculose 1-phosphate <=> (S)-Lactaldehyde + Glycerone phosphate. L-Fuculose 1-phosphate <=> Glycerone phosphate + (S)-Lactaldehyde (R02262, EC 4.1.2.17). Catalysed by L-fuculose-phosphate aldolase: DK419_09600.
  D-Fructose <=> D-Fructose 1-phosphate. Protein N(pi)-phospho-L-histidine + D-Fructose <=> Protein histidine + D-Fructose 1-phosphate (R03232, EC 2.7.1.202). Catalysed by fructose PTS system EIIBC or EIIC component: DK419_27800.
  2-Carboxy-2,5-dihydro-5-oxofuran-2-acetate <=> 3-Carboxy-cis,cis-muconate (R03307, EC 5.5.1.2). Catalysed by 3-carboxy-cis,cis-muconate cycloisomerase: DK419_07275.
  2-Carboxy-2,5-dihydro-5-oxofuran-2-acetate <=> 2-Oxo-2,3-dihydrofuran-5-acetate. 2-Carboxy-2,5-dihydro-5-oxofuran-2-acetate <=> 2-Oxo-2,3-dihydrofuran-5-acetate + CO2 (R03470, EC 4.1.1.44). Catalysed by 4-carboxymuconolactone decarboxylase: DK419_02350, DK419_02925, DK419_06630, DK419_06655, DK419_25570; 3-oxoadipate enol-lactonase / 4-carboxymuconolactone decarboxylase: pcaD.
  D-Allose 6-phosphate <=> D-Allulose 6-phosphate (R09030, EC 5.3.1.6). Catalysed by ribose 5-phosphate isomerase B: rpiB.
  3-Hydroxy-3-(4-methylpent-3-en-1-yl)glutaryl-CoA <=> 7-Methyl-3-oxo-6-octenoyl-CoA. 3-Hydroxy-3-(4-methylpent-3-en-1-yl)glutaryl-CoA <=> 7-Methyl-3-oxo-6-octenoyl-CoA + Acetate (R08090, EC 4.1.3.4). Catalysed by hydroxymethylglutaryl-CoA lyase: DK419_06195, DK419_06675.
  7-Methyl-3-oxo-6-octenoyl-CoA <=> 5-Methylhex-4-enoyl-CoA + Acetyl-CoA. 7-Methyl-3-oxo-6-octenoyl-CoA + CoA <=> 5-Methylhex-4-enoyl-CoA + Acetyl-CoA (R08091, EC 2.3.1.16). Catalysed by acetyl-CoA acyltransferase: DK419_06450.
  (2E)-5-Methylhexa-2,4-dienoyl-CoA <=> 3-Hydroxy-5-methylhex-4-enoyl-CoA. (2E)-5-Methylhexa-2,4-dienoyl-CoA + H2O <=> 3-Hydroxy-5-methylhex-4-enoyl-CoA (R08093, EC 4.2.1.17). Catalysed by enoyl-CoA hydratase: DK419_00265.
  5-Methyl-3-oxo-4-hexenoyl-CoA <=> 3-Methylcrotonyl-CoA. 5-Methyl-3-oxo-4-hexenoyl-CoA + CoA <=> 3-Methylcrotonyl-CoA + Acetyl-CoA (R08095, EC 2.3.1.16). Catalysed by acetyl-CoA acyltransferase: DK419_06450.
  O-Phospho-L-serine <=> 3-Phosphonooxypyruvate. O-Phospho-L-serine + 2-Oxoglutarate <=> 3-Phosphonooxypyruvate + L-Glutamate (R04173, EC 2.6.1.52). Catalysed by phosphoserine aminotransferase: DK419_07095.
  2,3,4,5-Tetrahydrodipicolinate <=> (2S,4S)-4-Hydroxy-2,3,4,5-tetrahydrodipicolinate. 2,3,4,5-Tetrahydrodipicolinate + NAD+ + H2O <=> (2S,4S)-4-Hydroxy-2,3,4,5-tetrahydrodipicolinate + NADH + H+ (R04198, EC 1.17.1.8). Catalysed by 4-hydroxy-tetrahydrodipicolinate reductase: DK419_22770.
  2,3,4,5-Tetrahydrodipicolinate <=> (2S,4S)-4-Hydroxy-2,3,4,5-tetrahydrodipicolinate. 2,3,4,5-Tetrahydrodipicolinate + NADP+ + H2O <=> (2S,4S)-4-Hydroxy-2,3,4,5-tetrahydrodipicolinate + NADPH + H+ (R04199, EC 1.17.1.8). Catalysed by 4-hydroxy-tetrahydrodipicolinate reductase: DK419_22770.
  3-Chloro-cis,cis-muconate <=> Protoanemonin. 3-Chloro-cis,cis-muconate <=> Protoanemonin + Hydrochloric acid + CO2 (R05390, EC 5.5.1.1). Catalysed by muconate cycloisomerase: DK419_01400, DK419_08725.
  Protoanemonin <=> cis-Acetylacrylate. Protoanemonin + H2O <=> cis-Acetylacrylate (R05510, EC 3.1.1.45). Catalysed by carboxymethylenebutenolidase: DK419_12230.
  2,3,4,5-Tetrahydrodipicolinate <=> N-Succinyl-2-L-amino-6-oxoheptanedioate. Succinyl-CoA + 2,3,4,5-Tetrahydrodipicolinate + H2O <=> CoA + N-Succinyl-2-L-amino-6-oxoheptanedioate (R04365, EC 2.3.1.117). Catalysed by 2,3,4,5-tetrahydropyridine-2,6-dicarboxylate N-succinyltransferase: dapD (DK419_20190).
  N-Succinyl-LL-2,6-diaminoheptanedioate <=> N-Succinyl-2-L-amino-6-oxoheptanedioate. N-Succinyl-LL-2,6-diaminoheptanedioate + 2-Oxoglutarate <=> N-Succinyl-2-L-amino-6-oxoheptanedioate + L-Glutamate (R04475, EC 2.6.1.17). Catalysed by acetylornithine/N-succinyldiaminopimelate aminotransferase: DK419_05585; N-succinyldiaminopimelate aminotransferase: DK419_08220.
  cis-4-Carboxymethylenebut-2-en-4-olide <=> 2-Maleylacetate. cis-4-Carboxymethylenebut-2-en-4-olide + H2O <=> 2-Maleylacetate (R03893, EC 3.1.1.45). Catalysed by carboxymethylenebutenolidase: DK419_12230.
  3-Sulfocatechol <=> 2-Hydroxymuconate. 3-Sulfocatechol + Oxygen + H2O <=> 2-Hydroxymuconate + Sulfite (R07795, EC 1.13.11.2). Catalysed by catechol 2,3-dioxygenase: DK419_10140.
  Ethanol <=> Acetaldehyde. Ethanol + 2 Ferricytochrome c <=> 2 Ferrocytochrome c + Acetaldehyde + 2 H+ (R05198, EC 1.1.2.8). Catalysed by alcohol dehydrogenase (cytochrome c): DK419_07305, DK419_22175.
  2-Chloroethanol <=> Chloroacetaldehyde. 2-Chloroethanol + 2 Ferricytochrome c <=> Chloroacetaldehyde + 2 Ferrocytochrome c + 2 H+ (R05285, EC 1.1.2.8). Catalysed by alcohol dehydrogenase (cytochrome c): DK419_07305, DK419_22175.
  Chloroacetaldehyde <=> Chloroacetic acid. Chloroacetaldehyde + NAD+ + H2O <=> Chloroacetic acid + NADH + H+ (R05286, EC 1.2.1.3). Catalysed by aldehyde dehydrogenase (NAD+): DK419_03720, DK419_03795, DK419_23765.
  Chloroacetic acid <=> Glycolate. Chloroacetic acid + H2O <=> Glycolate + Hydrochloric acid (R05287, EC 3.8.1.2, 3.8.1.3). Catalysed by 2-haloacid dehalogenase: DK419_01070, DK419_14985, DK419_17890; haloacetate dehalogenase: DK419_16200, DK419_23295.
  4-Methylmuconolactone <=> 3-Methyl-cis,cis-hexadienedioate (R05300, EC 5.5.1.1). Catalysed by muconate cycloisomerase: DK419_01400, DK419_08725.
  trans-3-Chloroallyl aldehyde <=> trans-3-Chloroacrylic acid. trans-3-Chloroallyl aldehyde + H2O <=> trans-3-Chloroacrylic acid + 2 H+ (R05237, EC 1.2.1.3). Catalysed by aldehyde dehydrogenase (NAD+): DK419_03720, DK419_03795, DK419_23765.
  cis-3-Chloroallyl aldehyde <=> cis-3-Chloroacrylic acid. cis-3-Chloroallyl aldehyde + H2O <=> cis-3-Chloroacrylic acid + 2 H+ (R05238, EC 1.2.1.3). Catalysed by aldehyde dehydrogenase (NAD+): DK419_03720, DK419_03795, DK419_23765.
  3-Vinylcatechol <=> 2-Hydroxy-6-oxoocta-2,4,7-trienoate. 3-Vinylcatechol + Oxygen <=> 2-Hydroxy-6-oxoocta-2,4,7-trienoate (R05404, EC 1.13.11.2). Catalysed by catechol 2,3-dioxygenase: DK419_10140.
  Benzoylacetyl-CoA <=> Benzoyl-CoA. Benzoylacetyl-CoA + CoA <=> Benzoyl-CoA + Acetyl-CoA (R05506, EC 2.3.1.16). Catalysed by acetyl-CoA acyltransferase: DK419_06450.
  3-(3-Hydroxyphenyl)propanoic acid <=> 3-(2,3-Dihydroxyphenyl)propanoate. 3-(3-Hydroxyphenyl)propanoic acid + Oxygen + NADH + H+ <=> 3-(2,3-Dihydroxyphenyl)propanoate + H2O + NAD+ (R06786, EC 1.14.13.127). Catalysed by 3-(3-hydroxy-phenyl)propionate hydroxylase: DK419_15150.
  Phenylpropanoate <=> cis-3-(Carboxy-ethyl)-3,5-cyclo-hexadiene-1,2-diol. Phenylpropanoate + Oxygen + NADH + H+ <=> cis-3-(Carboxy-ethyl)-3,5-cyclo-hexadiene-1,2-diol + NAD+ (R06782, EC 1.14.12.19). Catalysed by 3-phenylpropionate/trans-cinnamate dioxygenase ferredoxin reductase component: DK419_24475.
  4-Chlorocatechol <=> 3-Chloro-cis,cis-muconate. 4-Chlorocatechol + Oxygen <=> 3-Chloro-cis,cis-muconate (R04258, EC 1.13.11.1). Catalysed by catechol 1,2-dioxygenase: DK419_04225, catA.
  4-Chlorocatechol <=> 5-Chloro-2-hydroxymuconic semialdehyde. 4-Chlorocatechol + Oxygen <=> 5-Chloro-2-hydroxymuconic semialdehyde (R05406, EC 1.13.11.2). Catalysed by catechol 2,3-dioxygenase: DK419_10140.
  cis-2-Chloro-4-carboxymethylenebut-2-en-1,4-olide <=> 2-Chloromaleylacetate. cis-2-Chloro-4-carboxymethylenebut-2-en-1,4-olide + H2O <=> 2-Chloromaleylacetate (R05511, EC 3.1.1.45). Catalysed by carboxymethylenebutenolidase: DK419_12230.
  trans-4-Carboxymethylenebut-2-en-4-olide <=> 2-Maleylacetate. trans-4-Carboxymethylenebut-2-en-4-olide + H2O <=> 2-Maleylacetate (R06838, EC 3.1.1.45). Catalysed by carboxymethylenebutenolidase: DK419_12230.
  Ferulate <=> Feruloyl-CoA. Ferulate + CoA + ATP <=> Feruloyl-CoA + Products of ATP breakdown (R05744, EC 6.2.1.34). Catalysed by trans-feruloyl-CoA synthase: DK419_20360.
  N-Cyclohexylformamide <=> Cyclohexyl isocyanide. N-Cyclohexylformamide <=> Cyclohexyl isocyanide + H2O (R05771, EC 4.2.1.103). Catalysed by cyclohexyl-isocyanide hydratase: DK419_05255.
  2,5-Dichloro-carboxymethylenebut-2-en-4-olide <=> 2,5-Dichloro-4-oxohex-2-enedioate. 2,5-Dichloro-carboxymethylenebut-2-en-4-olide + H2O <=> 2,5-Dichloro-4-oxohex-2-enedioate (R06835, EC 3.1.1.45). Catalysed by carboxymethylenebutenolidase: DK419_12230.
  4-Hydroxyphenacyl alcohol <=> 4-Hydroxybenzoate. 4-Hydroxyphenacyl alcohol + Oxygen <=> 4-Hydroxybenzoate + Formate (R01305, EC 1.13.11.41). Catalysed by 2,4'-dihydroxyacetophenone dioxygenase: DK419_01500.
  Phenylacetonitrile <=> 2-Phenylacetamide. Phenylacetonitrile + H2O <=> 2-Phenylacetamide (R07854, EC 4.2.1.84). Catalysed by nitrile hydratase subunit alpha: nthA; nitrile hydratase subunit beta: nthB.
  2-Phenylacetamide <=> Phenylacetic acid. 2-Phenylacetamide + H2O <=> Phenylacetic acid + Ammonia (R02540, EC 3.5.1.4). Catalysed by amidase: DK419_02000, DK419_15295, DK419_16290.
  Bromoxynil <=> 3,5-Dibromo-4-hydroxybenzamide. Bromoxynil + H2O <=> 3,5-Dibromo-4-hydroxybenzamide (R07780, EC 4.2.1.84). Catalysed by nitrile hydratase subunit alpha: nthA; nitrile hydratase subunit beta: nthB.
  Benzonitrile <=> Benzamide. Benzonitrile + H2O <=> Benzamide (R05596, EC 4.2.1.84). Catalysed by nitrile hydratase subunit alpha: nthA; nitrile hydratase subunit beta: nthB.
  Benzamide <=> Benzoate. Benzamide + H2O <=> Benzoate + Ammonia (R05590, EC 3.5.1.4). Catalysed by amidase: DK419_02000, DK419_15295, DK419_16290.
  Trinitrotoluene <=> 4-Hydroxylamino-2,6-dinitrotoluene. Trinitrotoluene + 2 NADPH + 2 H+ <=> 4-Hydroxylamino-2,6-dinitrotoluene + 2 NADP+ + H2O (R08014, EC 1.-.-.-). Catalysed by N-ethylmaleimide reductase: DK419_16160.
  Trinitrotoluene <=> 4-Hydroxylamino-2,6-dinitrotoluene. Trinitrotoluene + 2 NADH + 2 H+ <=> 4-Hydroxylamino-2,6-dinitrotoluene + 2 NAD+ + H2O (R08017, EC 1.-.-.-). Catalysed by N-ethylmaleimide reductase: DK419_16160.
  Trinitrotoluene <=> 2-Hydroxylamino-4,6-dinitrotoluene. Trinitrotoluene + 2 NADH + 2 H+ <=> 2-Hydroxylamino-4,6-dinitrotoluene + 2 NAD+ + H2O (R08042, EC 1.-.-.-). Catalysed by N-ethylmaleimide reductase: DK419_16160.
  2-Fluorobenzoate <=> 2-Fluorocyclohexadiene-cis,cis-1,2-diol-1-carboxylate. 2-Fluorobenzoate + NADH + H+ + Oxygen <=> 2-Fluorocyclohexadiene-cis,cis-1,2-diol-1-carboxylate + NAD+ (R08100, EC 1.14.12.10). Catalysed by benzoate/toluate 1,2-dioxygenase subunit alpha: benA; benzoate/toluate 1,2-dioxygenase subunit beta: benB; benzoate/toluate 1,2-dioxygenase reductase component: DK419_08710.
  2-Fluorobenzoate <=> 6-Fluorocyclohexadiene-cis,cis-1,2-diol-1-carboxylate. 2-Fluorobenzoate + NADH + H+ + Oxygen <=> 6-Fluorocyclohexadiene-cis,cis-1,2-diol-1-carboxylate + NAD+ (R08101, EC 1.14.12.10). Catalysed by benzoate/toluate 1,2-dioxygenase subunit alpha: benA; benzoate/toluate 1,2-dioxygenase subunit beta: benB; benzoate/toluate 1,2-dioxygenase reductase component: DK419_08710.
  3-Fluorocatechol <=> 2-Fluoro-cis,cis-muconate. 3-Fluorocatechol + Oxygen <=> 2-Fluoro-cis,cis-muconate (R08114, EC 1.13.11.1). Catalysed by catechol 1,2-dioxygenase: DK419_04225, catA.
  5-Fluoromuconolactone <=> 2-Maleylacetate. 5-Fluoromuconolactone + H2O <=> 2-Maleylacetate + Hydrofluoric acid (R08120, EC 3.1.1.45). Catalysed by carboxymethylenebutenolidase: DK419_12230.
  4-Fluorocatechol <=> 3-Fluoro-cis,cis-muconate. 4-Fluorocatechol + Oxygen <=> 3-Fluoro-cis,cis-muconate (R08115, EC 1.13.11.1). Catalysed by catechol 1,2-dioxygenase: DK419_04225, catA.
  3-Fluoro-cis,cis-muconate <=> 4-Fluoromuconolactone (R08116, EC 5.5.1.1). Catalysed by muconate cycloisomerase: DK419_01400, DK419_08725.
  4-Fluoromuconolactone <=> 2-Maleylacetate. 4-Fluoromuconolactone + H2O <=> 2-Maleylacetate + Hydrofluoric acid (R08121, EC 3.1.1.45). Catalysed by carboxymethylenebutenolidase: DK419_12230.
  3-Fluorobenzoate <=> 3-Fluorocyclohexadiene-cis,cis-1,2-diol-1-carboxylate. 3-Fluorobenzoate + NADH + Oxygen + H+ <=> 3-Fluorocyclohexadiene-cis,cis-1,2-diol-1-carboxylate + NAD+ (R08108, EC 1.14.12.10). Catalysed by benzoate/toluate 1,2-dioxygenase subunit alpha: benA; benzoate/toluate 1,2-dioxygenase subunit beta: benB; benzoate/toluate 1,2-dioxygenase reductase component: DK419_08710.
  3-Fluorocyclohexadiene-cis,cis-1,2-diol-1-carboxylate <=> 3-Fluorocatechol. 3-Fluorocyclohexadiene-cis,cis-1,2-diol-1-carboxylate + NAD+ <=> 3-Fluorocatechol + NADH + CO2 + H+ (R08111, EC 1.3.1.25). Catalysed by dihydroxycyclohexadiene carboxylate dehydrogenase: DK419_08715.
  3-Fluorobenzoate <=> 5-Fluorocyclohexadiene-cis,cis-1,2-diol-1-carboxylate. 3-Fluorobenzoate + NADH + H+ + Oxygen <=> 5-Fluorocyclohexadiene-cis,cis-1,2-diol-1-carboxylate + NAD+ (R08109, EC 1.14.12.10). Catalysed by benzoate/toluate 1,2-dioxygenase subunit alpha: benA; benzoate/toluate 1,2-dioxygenase subunit beta: benB; benzoate/toluate 1,2-dioxygenase reductase component: DK419_08710.
  5-Fluorocyclohexadiene-cis,cis-1,2-diol-1-carboxylate <=> 4-Fluorocatechol. 5-Fluorocyclohexadiene-cis,cis-1,2-diol-1-carboxylate + NAD+ <=> 4-Fluorocatechol + NADH + CO2 + H+ (R08112, EC 1.3.1.25). Catalysed by dihydroxycyclohexadiene carboxylate dehydrogenase: DK419_08715.
  4-Fluorobenzoate <=> 4-Fluorocyclohexadiene-cis,cis-1,2-diol-1-carboxylate. 4-Fluorobenzoate + NADH + H+ + Oxygen <=> 4-Fluorocyclohexadiene-cis,cis-1,2-diol-1-carboxylate + NAD+ (R08110, EC 1.14.12.10). Catalysed by benzoate/toluate 1,2-dioxygenase subunit alpha: benA; benzoate/toluate 1,2-dioxygenase subunit beta: benB; benzoate/toluate 1,2-dioxygenase reductase component: DK419_08710.
  4-Fluorocyclohexadiene-cis,cis-1,2-diol-1-carboxylate <=> 4-Fluorocatechol. 4-Fluorocyclohexadiene-cis,cis-1,2-diol-1-carboxylate + NAD+ <=> 4-Fluorocatechol + NADH + CO2 + H+ (R08113, EC 1.3.1.25). Catalysed by dihydroxycyclohexadiene carboxylate dehydrogenase: DK419_08715.
  2-Dehydro-3-deoxy-L-fuconate <=> 2,4-Diketo-3-deoxy-L-fuconate. 2-Dehydro-3-deoxy-L-fuconate + NAD+ <=> 2,4-Diketo-3-deoxy-L-fuconate + NADH + H+ (R10690, EC 1.1.1.434). Catalysed by 2-dehydro-3-deoxy-L-fuconate 4-dehydrogenase: DK419_21655.
  Tetrachlorocatechol <=> Tetrachloro-cis,cis-muconate. Tetrachlorocatechol + Oxygen <=> Tetrachloro-cis,cis-muconate (R09134, EC 1.13.11.1). Catalysed by catechol 1,2-dioxygenase: DK419_04225, catA.
  2,3,5-Trichlorodienelactone <=> 2,3,5-Trichloromaleylacetate. 2,3,5-Trichlorodienelactone + H2O <=> 2,3,5-Trichloromaleylacetate (R09136, EC 3.1.1.45). Catalysed by carboxymethylenebutenolidase: DK419_12230.
  3-Chloro-2-methyldienelactone <=> 3-Chloro-2-methylmaleylacetate. 3-Chloro-2-methyldienelactone + H2O <=> 3-Chloro-2-methylmaleylacetate (R09220, EC 3.1.1.45). Catalysed by carboxymethylenebutenolidase: DK419_12230.
  2-Chloro-5-methyl-cis-dienelactone <=> 2-Chloro-5-methylmaleylacetate. 2-Chloro-5-methyl-cis-dienelactone + H2O <=> 2-Chloro-5-methylmaleylacetate (R09222, EC 3.1.1.45). Catalysed by carboxymethylenebutenolidase: DK419_12230.
  D-erythro-3-Hydroxyaspartate <=> Glyoxylate + Glycine. D-erythro-3-Hydroxyaspartate <=> Glycine + Glyoxylate (R09718, EC 4.1.3.41). Catalysed by 3-hydroxy-D-aspartate aldolase: DK419_09675.
  5-Androstene-3,17-dione <=> Androstenedione (R09955, EC 5.3.3.1). Catalysed by steroid Delta-isomerase: DK419_13925.
  Methanesulfonic acid <=> Sulfite. Methanesulfonic acid + Reduced FMN + Oxygen <=> FMN + Sulfite + H2O + Formaldehyde (R10206, EC 1.14.14.34, 1.14.14.5). Catalysed by FMN reductase: msuE (DK419_09950); alkanesulfonate monooxygenase: DK419_01440, ssuD (DK419_03010).
  Oxamate <=> Ammonia + Oxalate. Oxamate + H2O <=> Oxalate + Ammonia (R11617, EC 3.5.1.126). Catalysed by oxamate amidohydrolase: DK419_05180.
  3,24-Dioxocholest-4-en-26-oyl-CoA <=> 3-Oxochol-4-en-24-oyl-CoA. 3,24-Dioxocholest-4-en-26-oyl-CoA + CoA <=> 3-Oxochol-4-en-24-oyl-CoA + Propanoyl-CoA (R13467, EC 2.3.1.16). Catalysed by acetyl-CoA acyltransferase: DK419_06450.
  3,22-Dioxochol-4-en-24-oyl-CoA <=> 3-Oxopregnene-20-carboxyl-CoA. 3,22-Dioxochol-4-en-24-oyl-CoA + CoA <=> 3-Oxopregnene-20-carboxyl-CoA + Acetyl-CoA (R13471, EC 2.3.1.16). Catalysed by acetyl-CoA acyltransferase: DK419_06450.
  3-[(3aS,4S,5R,7aS)-5-Hydroxy-7a-methyl-1-oxooctahydro-1H-inden-4-yl]-3-oxopropanoyl-CoA <=> (3aS,4S,5R,7aS)-5-Hydroxy-7a-methyl-1-oxooctahydro-1H-indene-4-carboxyl-CoA + Acetyl-CoA. 3-[(3aS,4S,5R,7aS)-5-Hydroxy-7a-methyl-1-oxooctahydro-1H-inden-4-yl]-3-oxopropanoyl-CoA + CoA <=> (3aS,4S,5R,7aS)-5-Hydroxy-7a-methyl-1-oxooctahydro-1H-indene-4-carboxyl-CoA + Acetyl-CoA (R13479, EC 2.3.1.16). Catalysed by acetyl-CoA acyltransferase: DK419_06450.
  9-Carboxy-6-methyl-3,7-dioxononanoyl-CoA <=> 7-Carboxy-4-methyl-5-oxoheptanoyl-CoA. 9-Carboxy-6-methyl-3,7-dioxononanoyl-CoA + CoA <=> 7-Carboxy-4-methyl-5-oxoheptanoyl-CoA + Acetyl-CoA (R13483, EC 2.3.1.16). Catalysed by acetyl-CoA acyltransferase: DK419_06450.
  4-Nitrobenzoate <=> 4-Hydroxylaminobenzoate. 4-Nitrobenzoate + 2 NADPH + 2 H+ <=> 4-Hydroxylaminobenzoate + 2 NADP+ + H2O (R13557, EC 1.7.1.-). Catalysed by 4-nitrobenzoate reductase: DK419_01370.

Other genes on the map:
  DK419_06070: carnitine dehydratase [K01796; EC 5.1.99.4]
  DK419_17025: 2Fe-2S ferredoxin [K04755]
  DK419_17825: quinoprotein dehydrogenase-associated putative ABC transporter substrate-binding protein [K16254]
  sfnG (DK419_08335): dimethyl sulfone monooxygenase SfnG [K17228; EC 1.14.14.35]
  DK419_24230: cupin domain-containing protein [K26933; EC 4.2.99.25]
  DK419_07270: 3-keto-5-aminohexanoate cleavage protein [K27848; EC 2.3.1.318]

This pathway is Microbial metabolism in diverse environments - Methylobacterium terrae.
KEGG pathway mtea01120

Modules complete in this genome:
  Formaldehyde assimilation, serine pathway (M00346)
  Pentose phosphate pathway (Pentose phosphate cycle) (M00004)
  Pentose phosphate pathway, oxidative phase, glucose-6P => ribulose-5P (M00006)
  Pentose phosphate pathway, non-oxidative phase, fructose-6P => ribose-5P (M00007)
  Assimilatory sulfate reduction, sulfate => H2S (M00176)
  Assimilatory nitrate reduction, nitrate => ammonia (M00531)
  Benzoate degradation, benzoate => catechol / methylbenzoate => methylcatechol (M00551)
  Catechol ortho-cleavage, catechol => 3-oxoadipate (M00568)
  Phosphate acetyltransferase-acetate kinase pathway, acetyl-CoA => acetate (M00579)
  CAM (Crassulacean acid metabolism), dark (M00168)
  CAM (Crassulacean acid metabolism), light (M00169)
  Sulfide oxidation, sulfide => sulfur (M00985)
